One subsystem of Tepidimicrobiaceae_MAG_05_testmultiplegenomes (TheMEMOLab/SalmonMicrobialGenomeAtlas_SMGA), a genome-scale metabolic model of an organism or community that the file does not name: 15 reactions and 8 genes.

1. Cytosine Deaminase, EC 3.5.4.1
   cytosine + H2O + H+ → Ammonium + uracil  (cytosol)
   Genes: Tepidimicrobiaceae_MAG_05__testmultiplegenomes.RAST.CDS.1502 or Tepidimicrobiaceae_MAG_05__testmultiplegenomes.RAST.CDS.1503

2. Pyrimidine-Nucleoside Phosphorylase (Uracil), EC 2.4.2.2, 2.4.2.3
   phosphate + Uridine ⇌ alpha-D-Ribose 1-phosphate + uracil  (cytosol)
   Genes: Tepidimicrobiaceae_MAG_05__testmultiplegenomes.RAST.CDS.299

3. pyrimidine nucleoside phosphorylase cytosine
   cytosine + alpha-D-Ribose 1-phosphate ⇌ Cytidine + phosphate  (cytosol)
   Genes: Tepidimicrobiaceae_MAG_05__testmultiplegenomes.RAST.CDS.299

4. Cytidine Deaminase, EC 3.5.4.5
   Cytidine + H2O + H+ → Ammonium + Uridine  (cytosol)
   Genes: Tepidimicrobiaceae_MAG_05__testmultiplegenomes.RAST.CDS.400

5. dCMP deaminase irreversible
   dCMP + H2O + H+ → dUMP + Ammonium  (cytosol)
   Genes: Tepidimicrobiaceae_MAG_05__testmultiplegenomes.RAST.CDS.1009

6. 5-Nucleotidase (dUMP), EC 3.1.3.5, 3.1.3.89
   dUMP + H2O → Deoxyuridine + phosphate  (cytosol)
   Genes: Tepidimicrobiaceae_MAG_05__testmultiplegenomes.RAST.CDS.1966 or Tepidimicrobiaceae_MAG_05__testmultiplegenomes.RAST.CDS.1966

7. DUTP Diphosphatase, EC 3.6.1.-, 3.6.1.23, 3.6.1.9
   dUTP + H2O → dUMP + H+ + Diphosphate  (cytosol)
   Genes: Tepidimicrobiaceae_MAG_05__testmultiplegenomes.RAST.CDS.246

8. 5-Methylcytosine aminohydrolase
   5-Methylcytosine + H2O + H+ → Ammonium + Thymine  (cytosol)
   Genes: Tepidimicrobiaceae_MAG_05__testmultiplegenomes.RAST.CDS.1502 or Tepidimicrobiaceae_MAG_05__testmultiplegenomes.RAST.CDS.1503

9. Thymidine Phosphorylase, EC 2.4.2.2, 2.4.2.4
   phosphate + Thymidine ⇌ 2-Deoxy-D-ribose 1-phosphate + Thymine  (cytosol)
   Genes: Tepidimicrobiaceae_MAG_05__testmultiplegenomes.RAST.CDS.299

10. 5-Nucleotidase (dCMP), EC 3.1.3.5, 3.1.3.89
   dCMP + H2O → Deoxycytidine + phosphate  (cytosol)
   Genes: Tepidimicrobiaceae_MAG_05__testmultiplegenomes.RAST.CDS.1966

11. Deoxycytidine Deaminase, EC 3.5.4.5
   Deoxycytidine + H2O + H+ → Deoxyuridine + Ammonium  (cytosol)
   Genes: Tepidimicrobiaceae_MAG_05__testmultiplegenomes.RAST.CDS.400

12. 5-Nucleotidase (CMP), EC 3.1.3.5, 3.1.3.91
   CMP + H2O → Cytidine + phosphate  (cytosol)
   Genes: Tepidimicrobiaceae_MAG_05__testmultiplegenomes.RAST.CDS.1966

13. 5-Nucleotidase (dTMP), EC 3.1.3.35, 3.1.3.5, 3.1.3.89
   dTMP + H2O → phosphate + Thymidine  (cytosol)
   Genes: Tepidimicrobiaceae_MAG_05__testmultiplegenomes.RAST.CDS.1966

14. P1,P4-Bis(5-nucleosyl)-tetraphosphate nucleotidohydrolase
   H2O + P1,P4-Bis(5-uridyl) tetraphosphate; UppppU ⇌ 2 H+ + UMP + UTP  (cytosol)
   Genes: Tepidimicrobiaceae_MAG_05__testmultiplegenomes.RAST.CDS.410

15. 5-Nucleotidase (UMP), EC 3.1.3.5
   H2O + UMP → phosphate + Uridine  (cytosol)
   Genes: Tepidimicrobiaceae_MAG_05__testmultiplegenomes.RAST.CDS.1966

Subsystem: Pyrimidine catabolism